One subsystem of AGORA2 Streptococcus mutans 11SSST2, a genome-scale metabolic model of Streptococcus mutans 11SSST2, version 2.01: 3 reactions and 5 genes.

1. Glycoaldehyde:CO2 ligase, EC 4.1.1.40
   Carbon dioxide + glycolaldehyde => proton + 3-hydroxypyruvate  (cytosol)
   Genes: SMU33_RS04910 or WP_002275028.1

2. Glycerate Kinase, EC 2.7.1.165, 2.7.1.31
   ATP + D-glycerate => D-Glycerate 2-phosphate + ADP + proton  (cytosol)
   Genes: SMU33_RS02825

3. Phosphoglycolate Phosphatase, EC 3.1.3.18
   2-phosphonatoglycolate(3-) + Water => glycolate + hydrogenphosphate  (cytosol)
   Genes: WP_002274747.1 or SMU33_RS08005

Genes: SMU33_RS04910, WP_002275028.1, SMU33_RS02825, WP_002274747.1, SMU33_RS08005

Subsystem: Glyoxylate and dicarboxylate metabolism